# Biosynthesis of secondary metabolites - Nitrospirillum viridazoti (part 2 of 3)
KEGG pathway nao01110
Organism: Nitrospirillum viridazoti (Prokaryotes > Bacteria > Alphaproteobacteria > Nitrospirillum)
Derived from the reference map by orthology, which does not show that the pathway is active here.

Ubiquinone biosynthesis, O2-independent, prokaryotes, chorismate (+ polyprenyl-PP) => ubiquinol (module M00989, partly present):
4. 2-Polyprenylphenol <=> 2-Polyprenyl-6-hydroxyphenol. 2-Polyprenylphenol + Prephenate + Acceptor <=> 2-Polyprenyl-6-hydroxyphenol + Phenylpyruvate + CO2 + Reduced acceptor (R13439, EC 1.97.1.15). Catalysed by 2-(all-trans-polyprenyl)phenol 6-hydroxylase (prephenate) UbiU: Y958_29580; 2-(all-trans-polyprenyl)phenol 6-hydroxylase (prephenate) UbiV: Y958_29575.
5. 2-Polyprenyl-6-hydroxyphenol <=> 2-Polyprenyl-6-methoxyphenol. Reaction R08769 (Y958_01585), as in step 5 of module M00117.
6. 2-Polyprenyl-6-methoxyphenol <=> 2-Methoxy-6-all-trans-polyprenyl-1,4-benzoquinol. 2-Polyprenyl-6-methoxyphenol + Prephenate + Acceptor <=> 2-Methoxy-6-all-trans-polyprenyl-1,4-benzoquinol + Phenylpyruvate + CO2 + Reduced acceptor (R13440, EC 1.97.1.15). Catalysed by 2-(all-trans-polyprenyl)phenol 6-hydroxylase (prephenate) UbiU: Y958_29580; 2-(all-trans-polyprenyl)phenol 6-hydroxylase (prephenate) UbiV: Y958_29575.
7. 2-Methoxy-6-all-trans-polyprenyl-1,4-benzoquinol <=> 5-Methoxy-2-methyl-3-(all-trans-polyprenyl)benzene-1,4-diol. Reaction R09737 (ubiE), as in step 7 of module M00117.
8. 5-Methoxy-2-methyl-3-(all-trans-polyprenyl)benzene-1,4-diol <=> 3-Demethylubiquinol. 5-Methoxy-2-methyl-3-(all-trans-polyprenyl)benzene-1,4-diol + Prephenate + Acceptor <=> 3-Demethylubiquinol + Phenylpyruvate + CO2 + Reduced acceptor (R13441, EC 1.97.1.15). Catalysed by 2-(all-trans-polyprenyl)phenol 6-hydroxylase (prephenate) UbiU: Y958_29580; 2-(all-trans-polyprenyl)phenol 6-hydroxylase (prephenate) UbiV: Y958_29575.
9. 3-Demethylubiquinol <=> Ubiquinol. Reaction R12657 (Y958_01585), as in step 9 of module M00117.

Siroheme biosynthesis, glutamyl-tRNA => siroheme (module M00846, partly present):
1. L-Glutamyl-tRNA(Glu) <=> (S)-4-Amino-5-oxopentanoate. Reaction R04109. No gene is listed for this step.
2. (S)-4-Amino-5-oxopentanoate <=> 5-Aminolevulinate. Reaction R02272. No gene is listed for this step.
3. 5-Aminolevulinate <=> Porphobilinogen. Reaction R00036 (Y958_07125), as in step 4 of module M00121.
4. Porphobilinogen <=> Hydroxymethylbilane. Reaction R00084 (Y958_02130), as in step 5 of module M00121.
5. Hydroxymethylbilane <=> Uroporphyrinogen III. Reaction R03165 (Y958_02135), as in step 6 of module M00121.
6. Uroporphyrinogen III <=> Precorrin 2. 2 S-Adenosyl-L-methionine + Uroporphyrinogen III <=> 2 S-Adenosyl-L-homocysteine + Precorrin 2 (R03194, EC 2.1.1.107). Catalysed by uroporphyrin-III C-methyltransferase / precorrin-2 dehydrogenase / sirohydrochlorin ferrochelatase: cobA (Y958_19945); uroporphyrin-III C-methyltransferase: cobA (Y958_16145), cobA (Y958_29250).
7. Precorrin 2 <=> Sirohydrochlorin. Precorrin 2 + NAD+ <=> Sirohydrochlorin + NADH + H+ (R03947, EC 1.3.1.76). Catalysed by uroporphyrin-III C-methyltransferase / precorrin-2 dehydrogenase / sirohydrochlorin ferrochelatase: cobA.
8. Sirohydrochlorin <=> Siroheme. Siroheme + 2 H+ <=> Fe2+ + Sirohydrochlorin (R02864, EC 4.99.1.4). Catalysed by uroporphyrin-III C-methyltransferase / precorrin-2 dehydrogenase / sirohydrochlorin ferrochelatase: cobA.

Pantothenate biosynthesis, valine/L-aspartate => pantothenate (module M00119, partly present):
1. L-Valine <=> 3-Methyl-2-oxobutanoic acid. Reaction R01214 (Y958_03610, Y958_25795, Y958_27300), as in step 5 of module M00019.
2. 3-Methyl-2-oxobutanoic acid <=> 2-Dehydropantoate. 5,10-Methylenetetrahydrofolate + 3-Methyl-2-oxobutanoic acid + H2O <=> Tetrahydrofolate + 2-Dehydropantoate (R01226, EC 2.1.2.11). Catalysed by 3-methyl-2-oxobutanoate hydroxymethyltransferase: panB (Y958_03795).
3. 2-Dehydropantoate <=> (R)-Pantoate. (R)-Pantoate + NADP+ <=> 2-Dehydropantoate + NADPH + H+ (R02472, EC 1.1.1.169). Catalysed by 2-dehydropantoate 2-reductase: Y958_03720, Y958_28615.
4. New starting compound: L-Aspartate <=> beta-Alanine. Reaction R00489. No gene is listed for this step.
5. (R)-Pantoate + beta-Alanine <=> Pantothenate. ATP + (R)-Pantoate + beta-Alanine <=> AMP + Diphosphate + Pantothenate (R02473, EC 6.3.2.1). Catalysed by pantoate--beta-alanine ligase: Y958_03690.

Trehalose biosynthesis, D-glucose-1P => trehalose (module M00565, partly present):
1. D-Glucose 1-phosphate <=> ADP-glucose. ATP + D-Glucose 1-phosphate <=> Diphosphate + ADP-glucose (R00948, EC 2.7.7.27). Catalysed by glucose-1-phosphate adenylyltransferase: glgC (Y958_18615).
2. ADP-glucose <=> Amylose. ADP-glucose + Amylose <=> ADP + Amylose (R02421, EC 2.4.1.21). Catalysed by starch synthase: Y958_18620.
3. Amylose <=> Starch (R02110, EC 2.4.1.18). Catalysed by 1,4-alpha-glucan branching enzyme: Y958_18610.
4. Starch <=> Maltodextrin. Reaction R11261. No gene is listed for this step.
5. Maltodextrin <=> 1-alpha-D-[(1->4)-alpha-D-Glucosyl](n-1)-alpha-D-glucopyranoside. Reaction R01824. No gene is listed for this step.
6. 1-alpha-D-[(1->4)-alpha-D-Glucosyl](n-1)-alpha-D-glucopyranoside <=> alpha,alpha-Trehalose. Reaction R11256. No gene is listed for this step.

C10-C20 isoprenoid biosynthesis, bacteria (module M00364, partly present):
1. Dimethylallyl diphosphate + Isopentenyl diphosphate <=> Geranyl diphosphate. Dimethylallyl diphosphate + Isopentenyl diphosphate <=> Diphosphate + Geranyl diphosphate (R01658, EC 2.5.1.1). Catalysed by farnesyl diphosphate synthase: Y958_03580, Y958_22580.
2. Geranyl diphosphate + Isopentenyl diphosphate <=> trans,trans-Farnesyl diphosphate. Geranyl diphosphate + Isopentenyl diphosphate <=> Diphosphate + trans,trans-Farnesyl diphosphate (R02003, EC 2.5.1.10). Catalysed by farnesyl diphosphate synthase: Y958_03580, Y958_22580.
3. trans,trans-Farnesyl diphosphate + Isopentenyl diphosphate <=> Geranylgeranyl diphosphate. Reaction R02061. No gene is listed for this step.

Further reactions:
* 3-Oxo-OPC8-CoA <=> OPC6-CoA. OPC6-CoA + Acetyl-CoA <=> CoA + 3-Oxo-OPC8-CoA (R07891, EC 2.3.1.16). Catalysed by acetyl-CoA acyltransferase: Y958_14765, Y958_02725.
* 3-Oxo-OPC6-CoA <=> OPC4-CoA. OPC4-CoA + Acetyl-CoA <=> CoA + 3-Oxo-OPC6-CoA (R07895, EC 2.3.1.16). Catalysed by acetyl-CoA acyltransferase: Y958_14765, Y958_02725.
* 3-Oxo-OPC4-CoA <=> (+)-7-Isojasmonic acid CoA. (+)-7-Isojasmonic acid CoA + Acetyl-CoA <=> CoA + 3-Oxo-OPC4-CoA (R07899, EC 2.3.1.16). Catalysed by acetyl-CoA acyltransferase: Y958_14765, Y958_02725.
* Acetyl-CoA <=> Acetoacetyl-CoA. 2 Acetyl-CoA <=> CoA + Acetoacetyl-CoA (R00238, EC 2.3.1.16, 2.3.1.9). Catalysed by acetyl-CoA C-acetyltransferase: Y958_04340, Y958_11770, Y958_14600, Y958_14765, Y958_16425; acetyl-CoA acyltransferase: Y958_14765, Y958_02725.
* trans-Anhydromevalonate 5-phosphate <=> Isopentenyl phosphate. trans-Anhydromevalonate 5-phosphate <=> Isopentenyl phosphate + CO2 (R12895, EC 4.1.1.126). Catalysed by flavin prenyltransferase: Y958_09845.
* D-Ribulose 1,5-bisphosphate <=> 2-Phosphoglycolate + 3-Phospho-D-glycerate. D-Ribulose 1,5-bisphosphate + Oxygen <=> 3-Phospho-D-glycerate + 2-Phosphoglycolate (R03140, EC 4.1.1.39). Catalysed by ribulose-bisphosphate carboxylase large chain: rbcL (Y958_13945); ribulose-bisphosphate carboxylase small chain: Y958_13940.
* 2-Phosphoglycolate <=> Glycolate. 2-Phosphoglycolate + H2O <=> Glycolate + Orthophosphate (R01334, EC 3.1.3.18). Catalysed by phosphoglycolate phosphatase: Y958_07790, Y958_09025, gph (Y958_18525).
* Hydrogen peroxide <=> Oxygen. 2 Hydrogen peroxide <=> Oxygen + 2 H2O (R00009, EC 1.11.1.6). Catalysed by catalase: Y958_08625, Y958_10970, Y958_21190, Y958_28895, katE (Y958_29490).
* Glycine <=> L-Serine. 5,10-Methylenetetrahydrofolate + Glycine + H2O <=> Tetrahydrofolate + L-Serine (R00945, EC 2.1.2.1). Catalysed by glycine hydroxymethyltransferase: glyA (Y958_07155).
* Hydroxypyruvate <=> D-Glycerate. D-Glycerate + NAD+ <=> Hydroxypyruvate + NADH + H+ (R01388, EC 1.1.1.26). Catalysed by glyoxylate reductase: Y958_13565.
* D-Glycerate <=> 3-Phospho-D-glycerate. ATP + D-Glycerate <=> ADP + 3-Phospho-D-glycerate (R01514, EC 2.7.1.31). Catalysed by D-glycerate 3-kinase: Y958_30775.
* Glycine <=> Ammonia. Glycine + Tetrahydrofolate + NAD+ <=> 5,10-Methylenetetrahydrofolate + Ammonia + CO2 + NADH + H+ (R01221, EC 1.4.1.27). Catalysed by glycine cleavage system P protein (glycine dehydrogenase) subunit 1: Y958_10535; glycine cleavage system P protein (glycine dehydrogenase) subunit 2: Y958_10530; dihydrolipoyl dehydrogenase: lpdA (Y958_07900), Y958_10805, lpdA (Y958_27305); glycine cleavage system T protein (aminomethyltransferase): gcvT (Y958_10545); glycine cleavage system H protein: gcvH (Y958_10540).
* Demethylmenaquinol <=> Menaquinol. Demethylmenaquinol + S-Adenosyl-L-methionine <=> Menaquinol + S-Adenosyl-L-homocysteine (R09736, EC 2.1.1.163). Catalysed by demethylmenaquinone methyltransferase / 2-methoxy-6-polyprenyl-1,4-benzoquinol methylase: ubiE.
* D-Fructose 6-phosphate <=> D-Mannose 6-phosphate. D-Mannose 6-phosphate <=> D-Fructose 6-phosphate (R00772, EC 5.3.1.8). Catalysed by mannose-1-phosphate guanylyltransferase / mannose-6-phosphate isomerase: Y958_16310, Y958_17860, Y958_27980; mannose-6-phosphate isomerase: Y958_04420, Y958_28715.
* D-Mannose 6-phosphate <=> D-Mannose 1-phosphate (R01818, EC 5.4.2.8). Catalysed by phosphomannomutase: Y958_07330.
* D-Mannose 1-phosphate <=> GDP-mannose. GTP + D-Mannose 1-phosphate <=> Diphosphate + GDP-mannose (R00885, EC 2.7.7.13). Catalysed by mannose-1-phosphate guanylyltransferase / mannose-6-phosphate isomerase: Y958_16310, Y958_17860, Y958_27980.
* L-Galactose <=> L-Galactono-1,4-lactone. L-Galactose + NAD+ <=> L-Galactono-1,4-lactone + NADH + H+ (R07675, EC 1.1.1.122). Catalysed by D-threo-aldose 1-dehydrogenase: Y958_25355, Y958_30845.
* Glycine <=> 5-Aminolevulinate. Succinyl-CoA + Glycine <=> 5-Aminolevulinate + CoA + CO2 (R00830, EC 2.3.1.37). Catalysed by 5-aminolevulinate synthase: hemA (Y958_08800).
* Anthraniloyl-CoA <=> 2-Methylquinolin-4-ol. Anthraniloyl-CoA + 2 Malonyl-CoA <=> 2-Methylquinolin-4-ol + 3 CO2 + 3 CoA (R12049, EC 2.3.1.-). Catalysed by acyl carrier protein: Y958_11470, Y958_18275, Y958_21880, Y958_26680, Y958_26725, Y958_29380.
* Indoleglycerol phosphate <=> Indole. Indoleglycerol phosphate <=> Indole + D-Glyceraldehyde 3-phosphate (R02340, EC 4.2.1.20). Catalysed by tryptophan synthase alpha chain: Y958_13425; tryptophan synthase beta chain: trpB.
* L-Methionine <=> S-Adenosyl-L-methionine. Orthophosphate + Diphosphate + S-Adenosyl-L-methionine <=> ATP + L-Methionine + H2O (R00177, EC 2.5.1.6). Catalysed by S-adenosylmethionine synthetase: Y958_00035.
* L-4-Hydroxyphenylglycine + L-Arginine + L-Serine <=> Nocardicin G. 5 ATP + 3 L-4-Hydroxyphenylglycine + L-Arginine + L-Serine + H2O <=> 5 AMP + 5 Diphosphate + Nocardicin G + L-4-Hydroxyphenylglycyl-L-arginine (R10880). Catalysed by MbtH protein: Y958_26315.
* L-Tryptophan <=> 7-Chloro-L-tryptophan. L-Tryptophan + FADH2 + Cl- + Oxygen + H+ <=> 7-Chloro-L-tryptophan + FAD + 2 H2O (R09570, EC 1.14.19.9). Catalysed by tryptophan 7-halogenase: Y958_17360, Y958_17370, Y958_19595, Y958_21300, Y958_24910, Y958_27480, Y958_30430, Y958_30445.
* N6-Hydroxy-L-lysine <=> N6-Acetyl-N6-hydroxy-L-lysine. Acetyl-CoA + N6-Hydroxy-L-lysine <=> CoA + N6-Acetyl-N6-hydroxy-L-lysine (R03168, EC 2.3.1.102). Catalysed by acetyl CoA:N6-hydroxylysine acetyl transferase: Y958_26295.
* 12,18-Didecarboxysiroheme <=> Fe-coproporphyrin III (R12001). Catalysed by Fe-coproporphyrin III synthase: Y958_24620.
* L-Arogenate <=> L-Phenylalanine. L-Arogenate <=> L-Phenylalanine + H2O + CO2 (R00691, EC 4.2.1.51). Catalysed by prephenate dehydratase: Y958_01800; chorismate mutase / prephenate dehydratase: Y958_11320.
* L-Glutamate + L-Cysteine => gamma-L-Glutamyl-L-cysteine. ATP + L-Glutamate + L-Cysteine <=> ADP + Orthophosphate + gamma-L-Glutamyl-L-cysteine (R00894, EC 6.3.2.2). Catalysed by glutamate---cysteine ligase: Y958_10700.
* L-Histidine => Hercynine. L-Histidine + 3 S-Adenosyl-L-methionine + H+ <=> Hercynine + 3 S-Adenosyl-L-homocysteine (R01169, EC 2.1.1.44). Catalysed by L-histidine Nalpha-methyltransferase: egtD (Y958_19065).
* trans,trans-Farnesyl diphosphate <=> di-trans,poly-cis-Undecaprenyl diphosphate. trans,trans-Farnesyl diphosphate + 8 Isopentenyl diphosphate <=> di-trans,poly-cis-Undecaprenyl diphosphate + 8 Diphosphate (R06447, EC 2.5.1.31). Catalysed by undecaprenyl diphosphate synthase: Y958_08110.
* trans,trans-Farnesyl diphosphate <=> all-trans-Octaprenyl diphosphate. trans,trans-Farnesyl diphosphate + 5 Isopentenyl diphosphate <=> all-trans-Octaprenyl diphosphate + 5 Diphosphate (R09248, EC 2.5.1.90). Catalysed by octaprenyl-diphosphate synthase: Y958_14075.
* Acyl-carrier protein + Malonyl-CoA <=> Malonyl-[acyl-carrier protein]. Malonyl-CoA + Acyl-carrier protein <=> CoA + Malonyl-[acyl-carrier protein] (R01626, EC 2.3.1.39). Catalysed by [acyl-carrier-protein] S-malonyltransferase: fabD (Y958_18285), Y958_23535.
* Acetyl-CoA <=> Malonyl-CoA. ATP + Acetyl-CoA + HCO3- <=> ADP + Orthophosphate + Malonyl-CoA (R00742, EC 6.4.1.2). Catalysed by acetyl-CoA carboxylase, biotin carboxylase subunit: accC (Y958_14030); acetyl-CoA carboxylase carboxyl transferase subunit alpha: Y958_01165; acetyl-CoA carboxylase carboxyl transferase subunit beta: Y958_13420; acetyl-CoA carboxylase biotin carboxyl carrier protein: accB (Y958_14035).
* Acetaldehyde <=> Acetate. Acetaldehyde + NAD+ + H2O <=> Acetate + NADH + H+ (R00710, EC 1.2.1.3). Catalysed by aldehyde dehydrogenase (NAD+): Y958_14670, Y958_15025, Y958_23905, Y958_26435, Y958_27190.
* Acetate <=> Acetyl-CoA. ATP + Acetate + CoA <=> AMP + Diphosphate + Acetyl-CoA (R00235, EC 6.2.1.1). Catalysed by acetyl-CoA synthetase: acs (Y958_02065).
* Propanoyl-CoA + Acetyl-CoA <=> 2-Methylacetoacetyl-CoA. Propanoyl-CoA + Acetyl-CoA <=> CoA + 2-Methylacetoacetyl-CoA (R00927, EC 2.3.1.16). Catalysed by acetyl-CoA acyltransferase: Y958_14765, Y958_02725.
* cis-beta-D-Glucosyl-2-hydroxycinnamate <=> cis-2-Hydroxycinnamate. cis-beta-D-Glucosyl-2-hydroxycinnamate + H2O <=> cis-2-Hydroxycinnamate + D-Glucose (R04998, EC 3.2.1.21). Catalysed by beta-glucosidase: Y958_05200, Y958_05675, Y958_17255, Y958_17260, Y958_17345, Y958_22170, Y958_23595, Y958_24790, Y958_29630, Y958_30005, Y958_30410; beta-glucosidase: Y958_03130, Y958_27030.
* Acetaldehyde <=> Acetate. Acetaldehyde + NADP+ + H2O <=> Acetate + NADPH + H+ (R00711, EC 1.2.1.-). Catalysed by aldehyde dehydrogenase: Y958_25655.
* Malonyl-CoA <=> Dodecanoyl-[acyl-carrier protein]. Malonyl-CoA + Acetyl-CoA <=> Dodecanoyl-[acyl-carrier protein] (R11671). Catalysed by 3-oxoacyl-[acyl-carrier protein] reductase: Y958_12195, Y958_13640, Y958_18280, Y958_21465, Y958_22155, Y958_26175, Y958_28900; enoyl-[acyl-carrier protein] reductase I: Y958_03630, Y958_15920; [acyl-carrier-protein] S-malonyltransferase: fabD, Y958_23535.
* 4-Hydroxybenzoyl-CoA <=> 4-Hydroxybenzoate. 4-Hydroxybenzoyl-CoA + H2O <=> 4-Hydroxybenzoate + CoA (R01301, EC 3.1.2.23). Catalysed by 4-hydroxybenzoyl-CoA thioesterase: Y958_15245.
* L-Aspartate <=> Oxaloacetate. L-Aspartate + 2-Oxoglutarate <=> Oxaloacetate + L-Glutamate (R00355, EC 2.6.1.1). Catalysed by aspartate aminotransferase: Y958_02785.
* Pyruvate <=> Phosphoenolpyruvate. ATP + Pyruvate <=> ADP + Phosphoenolpyruvate (R00200, EC 2.7.1.40). Catalysed by pyruvate kinase: pyk (Y958_15915).
* Pyruvate <=> Acetyl-CoA. Pyruvate + CoA + NAD+ <=> Acetyl-CoA + CO2 + NADH + H+ (R00209, EC 1.2.1.104). Catalysed by pyruvate dehydrogenase E1 component subunit alpha: pdhA (Y958_07915); pyruvate dehydrogenase E1 component subunit beta: Y958_07910; pyruvate dehydrogenase E1 component: Y958_20365; dihydrolipoyl dehydrogenase: lpdA, Y958_10805; pyruvate dehydrogenase E2 component (dihydrolipoyllysine-residue acetyltransferase): Y958_07905, Y958_14795.
* Oxaloacetate <=> Phosphoenolpyruvate. GTP + Oxaloacetate <=> GDP + Phosphoenolpyruvate + CO2 (R00431, EC 4.1.1.32). Catalysed by phosphoenolpyruvate carboxykinase (GTP): Y958_25420.
* Oxaloacetate <=> Phosphoenolpyruvate. ITP + Oxaloacetate <=> IDP + Phosphoenolpyruvate + CO2 (R00726, EC 4.1.1.32). Catalysed by phosphoenolpyruvate carboxykinase (GTP): Y958_25420.
* 4-Coumarate <=> 4-Hydroxystyrene. 4-Coumarate <=> 4-Hydroxystyrene + CO2 (R02952, EC 4.1.1.102). Catalysed by flavin prenyltransferase: Y958_09845.
* Feruloyl-CoA <=> 4-Hydroxy-3-methoxyphenyl-beta-hydroxypropanoyl-CoA. Feruloyl-CoA + H2O <=> 4-Hydroxy-3-methoxyphenyl-beta-hydroxypropanoyl-CoA (R05772, EC 4.1.2.61). Catalysed by feruloyl-CoA hydratase/lyase: Y958_22070, Y958_28945, Y958_29935.
* 4-Hydroxy-3-methoxyphenyl-beta-hydroxypropanoyl-CoA <=> 4-Hydroxy-3-methoxy-benzaldehyde. 4-Hydroxy-3-methoxyphenyl-beta-hydroxypropanoyl-CoA <=> 4-Hydroxy-3-methoxy-benzaldehyde + Acetyl-CoA (R05773, EC 4.1.2.61). Catalysed by feruloyl-CoA hydratase/lyase: Y958_22070, Y958_28945, Y958_29935.
* Sinapyl alcohol <=> Syringyl lignin (R03919, EC 1.11.1.21). Catalysed by catalase-peroxidase: katG (Y958_13295).
* Dopamine <=> 3,4-Dihydroxyphenylacetaldehyde. Dopamine + H2O + Oxygen <=> 3,4-Dihydroxyphenylacetaldehyde + Ammonia + Hydrogen peroxide (R04300, EC 1.4.3.4). Catalysed by monoamine oxidase: Y958_10275, Y958_15000, Y958_21550.
* L-Tyrosine <=> 3,4-Dihydroxy-L-phenylalanine. L-Tyrosine + Oxygen <=> 3,4-Dihydroxy-L-phenylalanine + H2O (R00731, EC 1.14.18.1). Catalysed by tyrosinase: Y958_25140.
* L-Tyrosine <=> 3-(4-Hydroxyphenyl)pyruvate. L-Tyrosine + 2-Oxoglutarate <=> 3-(4-Hydroxyphenyl)pyruvate + L-Glutamate (R00734, EC 2.6.1.1, 2.6.1.57, 2.6.1.9). Catalysed by aspartate aminotransferase: Y958_02785; histidinol-phosphate aminotransferase: Y958_11315; aromatic-amino-acid transaminase: Y958_16210.
* Tyramine <=> Dopamine. Tyramine + Oxygen + NADH + H+ <=> Dopamine + NAD+ + H2O (R02383, EC 1.14.18.1). Catalysed by tyrosinase: Y958_25140.
* Coniferyl alcohol <=> Guaiacyl lignin (R02596, EC 1.11.1.21). Catalysed by catalase-peroxidase: katG.
* 4-Coumaryl alcohol <=> p-Hydroxyphenyl lignin (R04007, EC 1.11.1.21). Catalysed by catalase-peroxidase: katG.
* Dimethylallyl diphosphate <=> tRNA containing 6-isopentenyladenosine. Dimethylallyl diphosphate + tRNA adenine <=> Diphosphate + tRNA containing 6-isopentenyladenosine (R01122, EC 2.5.1.75). Catalysed by tRNA dimethylallyltransferase: Y958_03400.
* Dimethylallyl diphosphate <=> 1-Hydroxy-2-methyl-2-butenyl 4-diphosphate. Dimethylallyl diphosphate + 2 Oxidized ferredoxin + H2O <=> 1-Hydroxy-2-methyl-2-butenyl 4-diphosphate + 2 Reduced ferredoxin + 2 H+ (R08210, EC 1.17.7.4). Catalysed by 4-hydroxy-3-methylbut-2-en-1-yl diphosphate reductase: Y958_10555, Y958_22655.
* Menaquinone <=> Menaquinol. Menaquinone + H+ + NADH <=> Menaquinol + NAD+ (R02964, EC 1.6.5.2). Catalysed by NAD(P)H dehydrogenase (quinone): Y958_02585, Y958_04705; NAD(P)H dehydrogenase (quinone): wrbA (Y958_03555), Y958_05745, wrbA (Y958_17535), wrbA (Y958_23520).
* Phylloquinol <=> Phylloquinone. Phylloquinone + NADH + H+ <=> Phylloquinol + NAD+ (R03816, EC 1.6.5.2). Catalysed by NAD(P)H dehydrogenase (quinone): Y958_02585, Y958_04705; NAD(P)H dehydrogenase (quinone): wrbA, Y958_05745.
* L-Valine <=> 3-Methyl-2-oxobutanoic acid. L-Valine + H2O + NAD+ <=> 3-Methyl-2-oxobutanoic acid + Ammonia + NADH + H+ (R01434, EC 1.4.1.9). Catalysed by leucine dehydrogenase: Y958_04215.
* L-Isoleucine <=> (S)-3-Methyl-2-oxopentanoic acid. L-Isoleucine + NAD+ + H2O <=> (S)-3-Methyl-2-oxopentanoic acid + Ammonia + NADH + H+ (R02196, EC 1.4.1.9). Catalysed by leucine dehydrogenase: Y958_04215.
* 2-Oxoglutarate <=> Succinyl-CoA. 2-Oxoglutarate + CoA + NAD+ <=> Succinyl-CoA + CO2 + NADH + H+ (R08549, EC 1.2.1.105). Catalysed by 2-oxoglutarate dehydrogenase E1 component: Y958_10815; dihydrolipoyl dehydrogenase: lpdA, Y958_10805; 2-oxoglutarate dehydrogenase E2 component (dihydrolipoamide succinyltransferase): Y958_10810.
* L-Glutamate <=> 2-Oxoglutarate. 2 L-Glutamate + NADP+ <=> L-Glutamine + 2-Oxoglutarate + NADPH + H+ (R00114, EC 1.4.1.13). Catalysed by glutamate synthase (NADPH) large chain: Y958_01650; glutamate synthase (NADPH) small chain: Y958_01645.
* L-Glutamate <=> L-Glutamyl 5-phosphate. ATP + L-Glutamate <=> ADP + L-Glutamyl 5-phosphate (R00239, EC 2.7.2.11). Catalysed by glutamate 5-kinase: Y958_11350.
* L-Glutamate <=> N-Acetyl-L-glutamate. Acetyl-CoA + L-Glutamate <=> CoA + N-Acetyl-L-glutamate (R00259, EC 2.3.1.1). Catalysed by glutamate N-acetyltransferase / amino-acid N-acetyltransferase: Y958_12255; N-acetylglutamate synthase: Y958_10905.
* N-Acetyl-L-glutamate <=> N-Acetyl-L-glutamate 5-phosphate. ATP + N-Acetyl-L-glutamate <=> ADP + N-Acetyl-L-glutamate 5-phosphate (R02649, EC 2.7.2.8). Catalysed by acetylglutamate kinase: argB (Y958_01910).
* L-Glutamate + L-Aspartate 4-semialdehyde <=> 2-Oxoglutarate + L-2,4-Diaminobutanoate (R06977, EC 2.6.1.76). Catalysed by diaminobutyrate-2-oxoglutarate transaminase: Y958_26310.
* Uroporphyrinogen I <=> Coproporphyrinogen I. Uroporphyrinogen I <=> Coproporphyrinogen I + 4 CO2 (R04972, EC 4.1.1.37). Catalysed by uroporphyrinogen decarboxylase: Y958_00190.
* Heme <=> Heme O. Heme + H2O + trans,trans-Farnesyl diphosphate <=> Heme O + Diphosphate (R07411, EC 2.5.1.141). Catalysed by heme o synthase: Y958_10670.
* Heme O <=> Heme A. Heme O + H2O + 2 Acceptor <=> Heme A + 2 Reduced acceptor (R07412, EC 1.17.99.9). Catalysed by heme a synthase: Y958_12355.
* Heme <=> Biliverdin-IX-delta. Heme + 3 Reduced acceptor + 3 Oxygen <=> Biliverdin-IX-delta + CO + Fe2+ + 3 Acceptor + 3 H2O (R11816, EC 1.14.99.58). Catalysed by heme oxygenase (biliverdin-IX-beta and delta-forming): Y958_13445.
* 3-Phospho-D-glycerate <=> 3-Phospho-D-glyceroyl phosphate. ATP + 3-Phospho-D-glycerate <=> ADP + 3-Phospho-D-glyceroyl phosphate (R01512, EC 2.7.2.3). Catalysed by phosphoglycerate kinase: pgk (Y958_01680).
* 3-Phospho-D-glycerate <=> 3-Phosphonooxypyruvate. 3-Phospho-D-glycerate + NAD+ <=> 3-Phosphonooxypyruvate + NADH + H+ (R01513, EC 1.1.1.95). Catalysed by D-3-phosphoglycerate dehydrogenase / 2-oxoglutarate reductase: Y958_09430, Y958_15705, Y958_30680.
* L-Serine <=> Pyruvate. L-Serine <=> Pyruvate + Ammonia (R00220, EC 4.3.1.17, 4.3.1.19). Catalysed by L-serine dehydratase: Y958_27675; threonine dehydratase: Y958_11170, Y958_14240.
* L-Serine <=> O-Phospho-L-serine. O-Phospho-L-serine + H2O <=> L-Serine + Orthophosphate (R00582, EC 3.1.3.3). Catalysed by phosphoserine phosphatase: serB (Y958_03395).
* O-Phospho-L-serine <=> 3-Phosphonooxypyruvate. O-Phospho-L-serine + 2-Oxoglutarate <=> 3-Phosphonooxypyruvate + L-Glutamate (R04173, EC 2.6.1.52). Catalysed by phosphoserine aminotransferase: Y958_09435.
* L-Serine <=> L-Cysteine. L-Serine + Hydrogen sulfide <=> L-Cysteine + H2O (R00891, EC 4.2.1.22). Catalysed by cystathionine beta-synthase: Y958_10375.
* L-Serine <=> L-Cystathionine. L-Serine + L-Homocysteine <=> L-Cystathionine + H2O (R01290, EC 4.2.1.22). Catalysed by cystathionine beta-synthase: Y958_10375.
* L-Cystathionine <=> L-Cysteine. L-Cystathionine + H2O <=> L-Cysteine + Ammonia + 2-Oxobutanoate (R01001, EC 4.4.1.1). Catalysed by cystathionine gamma-lyase: Y958_10370.
* L-Cystathionine <=> L-Homocysteine. L-Cystathionine + H2O <=> L-Homocysteine + Ammonia + Pyruvate (R01286, EC 4.4.1.13). Catalysed by cysteine-S-conjugate beta-lyase: metC (Y958_19275), metC (Y958_23915).
* 2-(2'-Methylthio)ethylmalic acid <=> 3-(2'-Methylthio)ethylmalic acid (R08620, EC 4.2.1.170). Catalysed by 3-isopropylmalate/(R)-2-methylmalate dehydratase large subunit: leuC, Y958_30695.
* 2-Oxo-5-methylthiopentanoic acid <=> Homomethionine. 2-Oxo-5-methylthiopentanoic acid + L-Amino acid <=> Homomethionine + 2-Oxo acid (R08622, EC 2.6.1.-). Catalysed by branched-chain amino acid aminotransferase: Y958_03610, Y958_25795, Y958_27300.
* 2-Phospho-D-glycerate <=> Phosphoenolpyruvate. 2-Phospho-D-glycerate <=> Phosphoenolpyruvate + H2O (R00658, EC 4.2.1.11). Catalysed by enolase 1/2/3: Y958_07925.
* 2-Phospho-D-glycerate <=> 3-Phospho-D-glycerate (R01518, EC 5.4.2.12). Catalysed by 2,3-bisphosphoglycerate-independent phosphoglycerate mutase: Y958_03045.
* Ammonia <=> L-Glutamine. L-Glutamine + H2O <=> L-Glutamate + Ammonia (R00256, EC 3.5.1.2, 6.3.5.5). Catalysed by glutaminase: Y958_08240, Y958_15415; carbamoyl-phosphate synthase large subunit: Y958_10450; carbamoyl-phosphate synthase small subunit: Y958_10435; phosphoribosylformylglycinamidine synthase subunit PurQ / glutaminase: Y958_06570.
* L-Proline <=> (S)-1-Pyrroline-5-carboxylate. L-Proline + NAD+ <=> (S)-1-Pyrroline-5-carboxylate + NADH + H+ (R01248, EC 1.5.1.2). Catalysed by pyrroline-5-carboxylate reductase: Y958_03210.
* L-Proline <=> (S)-1-Pyrroline-5-carboxylate. L-Proline + NADP+ <=> (S)-1-Pyrroline-5-carboxylate + NADPH + H+ (R01251, EC 1.5.1.2). Catalysed by pyrroline-5-carboxylate reductase: Y958_03210.
* L-Proline <=> (S)-1-Pyrroline-5-carboxylate. L-Proline + Quinone <=> (S)-1-Pyrroline-5-carboxylate + Hydroquinone (R01253, EC 1.5.5.2). Catalysed by RHH-type transcriptional regulator, proline utilization regulon repressor / proline dehydrogenase / delta 1-pyrroline-5-carboxylate dehydrogenase: Y958_04195.
* ATP + Glycerol <=> ADP + sn-Glycerol 3-phosphate (R00847, EC 2.7.1.30). Catalysed by glycerol kinase: glpK (Y958_01670).
* Links D-Glyceraldehyde and D-Glycerate. D-Glyceraldehyde + NAD+ + H2O <=> D-Glycerate + NADH + H+ (R01752, EC 1.2.1.3). Catalysed by aldehyde dehydrogenase (NAD+): Y958_14670, Y958_15025, Y958_23905, Y958_26435, Y958_27190.
* CDP-diacylglycerol <=> Phosphatidylserine. CDP-diacylglycerol + L-Serine <=> CMP + Phosphatidylserine (R01800, EC 2.7.8.8). Catalysed by CDP-diacylglycerol---serine O-phosphatidyltransferase: pssA (Y958_08530).
* Phosphatidylserine <=> Phosphatidylethanolamine. Phosphatidylserine <=> Phosphatidylethanolamine + CO2 (R02055, EC 4.1.1.65). Catalysed by phosphatidylserine decarboxylase: Y958_08535.
* Phosphatidate <=> CDP-diacylglycerol. CTP + Phosphatidate <=> Diphosphate + CDP-diacylglycerol (R01799, EC 2.7.7.41). Catalysed by phosphatidate cytidylyltransferase: Y958_08105.
* Phosphatidate <=> 1-Acyl-sn-glycerol 3-phosphate. Phosphatidate + CoA <=> 1-Acyl-sn-glycerol 3-phosphate + Acyl-CoA (R02241, EC 2.3.1.51). Catalysed by 1-acyl-sn-glycerol-3-phosphate acyltransferase: Y958_02355.
* Phosphatidylcholine <=> 1,2-Diacyl-sn-glycerol. Phosphatidylcholine + H2O <=> 1,2-Diacyl-sn-glycerol + Choline phosphate (R01312, EC 3.1.4.3). Catalysed by phospholipase C: Y958_24855, Y958_30170.
* Phosphatidylethanolamine <=> 1,2-Diacyl-sn-glycerol. Phosphatidylethanolamine + H2O <=> 1,2-Diacyl-sn-glycerol + Ethanolamine phosphate (R02052, EC 3.1.4.3). Catalysed by phospholipase C: Y958_24855, Y958_30170.
